One subsystem of Lactobacillus reuteri DSM 20016 (Tjmoutinho/Lactobacillus), a genome-scale metabolic model of Limosilactobacillus reuteri subsp. reuteri JCM 1112 = DSM 20016: 5 reactions and 4 genes.
The model file names no subsystems; reactions are grouped by the subsystem or pathway that their identifiers have in BiGG, VMH, KEGG or MetaCyc, so a group may be only a fragment of its pathway.

1. 2-phenylacetamide amidohydrolase, EC 3.5.1.4
   H2O + H+ + 2-Phenylacetamide ⇌ NH3 + PACT  (cytosol)
   Genes: 557436_._17_._peg_._1465

2. acetaldehyde:NAD+ oxidoreductase (CoA-acetylating), EC 1.2.1.10
   NAD + CoA + Acetaldehyde ⇌ NADH + Acetyl-CoA + H+  (cytosol)
   Genes: 557436_._17_._peg_._1890

3. 2-Hydroxy-6-oxonona-2,4-diene-1,9-dioate succinylhydrolase, EC 3.7.1.-, 3.7.1.14
   H2O + 2-Hydroxy-6-oxonona-2,4-diene-1,9-dioate → Succinate + H+ + Oxopent-4-enoate  (cytosol)
   Genes: 557436_._17_._peg_._637

4. 2-hydroxy-6-ketononotrienedioate hydrolase, EC 3.7.1.-, 3.7.1.14
   H2O + 2-Hydroxy-6-ketononatrienedioate → H+ + Fumarate + Oxopent-4-enoate  (cytosol)
   Genes: 557436_._17_._peg_._637

5. (S)-3-hydroxyacyl-CoA:NAD+ oxidoreductase, EC 1.1.1.157, 1.1.1.35
   NAD + 4 H+ + (3S)-3-Hydroxyadipyl-CoA ⇌ NADH + 3-Oxoadipyl-CoA  (cytosol)
   Genes: 557436_._17_._peg_._277 or 557436_._17_._peg_._277

Genes: 557436_._17_._peg_._1465, 557436_._17_._peg_._1890, 557436_._17_._peg_._637, 557436_._17_._peg_._277

Subsystem: Phenylalanine metabolism